A KEGG organism pathway
Organism: Helicobacter typhlonius (Prokaryotes > Bacteria > Campylobacterota > Helicobacter)
Derived from the reference map by orthology, which does not show that the pathway is active here.

[Reaction sequence 1]
1. L-Glutamate => L-Glutamyl-tRNA(Glu). tRNA(Glu) + L-Glutamate + ATP <=> L-Glutamyl-tRNA(Glu) + Diphosphate + AMP (R05578, EC 6.1.1.17). Catalysed by glutamyl-tRNA synthetase: BN2458_PEG0242, BN2458_PEG1530.
2. L-Glutamyl-tRNA(Glu) => (S)-4-Amino-5-oxopentanoate. L-Glutamyl-tRNA(Glu) + NADPH + H+ <=> (S)-4-Amino-5-oxopentanoate + tRNA(Glu) + NADP+ (R04109, EC 1.2.1.70). Catalysed by glutamyl-tRNA reductase: BN2458_PEG1189.
3. (S)-4-Amino-5-oxopentanoate => 5-Aminolevulinate. 5-Aminolevulinate <=> (S)-4-Amino-5-oxopentanoate (R02272, EC 5.4.3.8). Catalysed by glutamate-1-semialdehyde 2,1-aminomutase: BN2458_PEG1918.
4. 5-Aminolevulinate => Porphobilinogen. 2 5-Aminolevulinate <=> Porphobilinogen + 2 H2O (R00036, EC 4.2.1.24). Catalysed by porphobilinogen synthase: BN2458_PEG1257.
5. Porphobilinogen => Hydroxymethylbilane. 4 Porphobilinogen + H2O <=> Hydroxymethylbilane + 4 Ammonia (R00084, EC 2.5.1.61). Catalysed by hydroxymethylbilane synthase: BN2458_PEG1187.
6. Hydroxymethylbilane => Uroporphyrinogen III. Hydroxymethylbilane <=> Uroporphyrinogen III + H2O (R03165, EC 4.2.1.75). Catalysed by uroporphyrinogen-III synthase: BN2458_PEG1197.
7. Uroporphyrinogen III => Coproporphyrinogen III. Uroporphyrinogen III <=> Coproporphyrinogen III + 4 CO2 (R03197, EC 4.1.1.37). Catalysed by uroporphyrinogen decarboxylase: BN2458_PEG0945.
8. Coproporphyrinogen III => Protoporphyrinogen IX. Coproporphyrinogen III + 2 S-Adenosyl-L-methionine <=> Protoporphyrinogen IX + 2 CO2 + 2 L-Methionine + 2 5'-Deoxyadenosine (R06895, EC 1.3.98.3). Catalysed by oxygen-independent coproporphyrinogen III oxidase: BN2458_PEG0228.
9. Protoporphyrinogen IX => Protoporphyrin. Protoporphyrinogen IX + 3 Acceptor <=> Protoporphyrin + 3 Reduced acceptor (R12605, EC 1.3.99.-). Catalysed by protoporphyrinogen IX oxidase: BN2458_PEG1097.
10. Protoporphyrin => Heme. Protoporphyrin + Fe2+ <=> Heme + 2 H+ (R00310, EC 4.98.1.1). Catalysed by protoporphyrin/coproporphyrin ferrochelatase: BN2458_PEG0189.

[Reaction sequence 2]
1. Malonyl-[acyl-carrier protein] => Malonyl-[acp] methyl ester. S-Adenosyl-L-methionine + Malonyl-[acyl-carrier protein] <=> S-Adenosyl-L-homocysteine + Malonyl-[acp] methyl ester (R09543, EC 2.1.1.197). Catalysed by malonyl-CoA O-methyltransferase: BN2458_PEG0177.
2. Malonyl-[acp] methyl ester => 3-Ketoglutaryl-[acp] methyl ester. Malonyl-[acp] methyl ester + Malonyl-[acyl-carrier protein] <=> 3-Ketoglutaryl-[acp] methyl ester + CO2 + Acyl-carrier protein (R10115, EC 2.3.1.179). Catalysed by 3-oxoacyl-[acyl-carrier-protein] synthase II: BN2458_PEG0457.
3. 3-Ketoglutaryl-[acp] methyl ester => 3-Hydroxyglutaryl-[acp] methyl ester. 3-Ketoglutaryl-[acp] methyl ester + NADPH + H+ <=> 3-Hydroxyglutaryl-[acp] methyl ester + NADP+ (R10116, EC 1.1.1.100). Catalysed by 3-oxoacyl-[acyl-carrier protein] reductase: BN2458_PEG0459.
4. 3-Hydroxyglutaryl-[acp] methyl ester => Enoylglutaryl-[acp] methyl ester. 3-Hydroxyglutaryl-[acp] methyl ester <=> Enoylglutaryl-[acp] methyl ester + H2O (R10117, EC 4.2.1.59). Catalysed by 3-hydroxyacyl-[acyl-carrier-protein] dehydratase: BN2458_PEG2072.
5. Enoylglutaryl-[acp] methyl ester => Glutaryl-[acp] methyl ester. Enoylglutaryl-[acp] methyl ester + NADPH + H+ <=> Glutaryl-[acp] methyl ester + NADP+ (R10118, EC 1.3.1.10). Catalysed by enoyl-[acyl-carrier protein] reductase I: BN2458_PEG2014.
6. Glutaryl-[acp] methyl ester => 3-Ketopimeloyl-[acp] methyl ester. Glutaryl-[acp] methyl ester + Malonyl-[acyl-carrier protein] <=> 3-Ketopimeloyl-[acp] methyl ester + CO2 + Acyl-carrier protein (R10119, EC 2.3.1.179). Catalysed by 3-oxoacyl-[acyl-carrier-protein] synthase II: BN2458_PEG0457.
7. 3-Ketopimeloyl-[acp] methyl ester => 3-Hydroxypimeloyl-[acp] methyl ester. 3-Ketopimeloyl-[acp] methyl ester + NADPH + H+ <=> 3-Hydroxypimeloyl-[acp] methyl ester + NADP+ (R10120, EC 1.1.1.100). Catalysed by 3-oxoacyl-[acyl-carrier protein] reductase: BN2458_PEG0459.
8. 3-Hydroxypimeloyl-[acp] methyl ester => Enoylpimeloyl-[acp] methyl ester. 3-Hydroxypimeloyl-[acp] methyl ester <=> Enoylpimeloyl-[acp] methyl ester + H2O (R10121, EC 4.2.1.59). Catalysed by 3-hydroxyacyl-[acyl-carrier-protein] dehydratase: BN2458_PEG2072.
9. Enoylpimeloyl-[acp] methyl ester => Pimeloyl-[acyl-carrier protein] methyl ester. Enoylpimeloyl-[acp] methyl ester + NADPH + H+ <=> Pimeloyl-[acyl-carrier protein] methyl ester + NADP+ (R10122, EC 1.3.1.10). Catalysed by enoyl-[acyl-carrier protein] reductase I: BN2458_PEG2014.
10. Pimeloyl-[acyl-carrier protein] methyl ester => Pimeloyl-[acyl-carrier protein]. Pimeloyl-[acyl-carrier protein] methyl ester + H2O <=> Pimeloyl-[acyl-carrier protein] + Methanol (R09725, EC 3.1.1.85). Catalysed by pimeloyl-[acyl-carrier protein] methyl ester esterase: BN2458_PEG0176.

[Reaction sequence 3]
1. UMP <=> UDP. ATP + UMP <=> ADP + UDP (R00158, EC 2.7.4.22). Catalysed by uridylate kinase: BN2458_PEG0290.
2. UDP <=> UTP. ATP + UDP <=> ADP + UTP (R00156, EC 2.7.4.6). Catalysed by nucleoside-diphosphate kinase: BN2458_PEG1834.
3. UTP => CTP. ATP + UTP + Ammonia <=> ADP + Orthophosphate + CTP (R00571, EC 6.3.4.2). Catalysed by CTP synthase: BN2458_PEG1609. Alternatively: ATP + UTP + L-Glutamine + H2O <=> ADP + Orthophosphate + CTP + L-Glutamate (R00573, EC 6.3.4.2). Catalysed by CTP synthase: BN2458_PEG1609.
4. CTP <=> CDP. ATP + CDP <=> ADP + CTP (R00570, EC 2.7.4.6). Catalysed by nucleoside-diphosphate kinase: BN2458_PEG1834.

[Reaction sequence 4]
1. L-Aspartate => Iminoaspartate. L-Aspartate + Oxygen <=> Iminoaspartate + Hydrogen peroxide (R00481, EC 1.4.3.16). Catalysed by L-aspartate oxidase: BN2458_PEG0676.
2. Iminoaspartate => Quinolinate. Quinolinate + 2 H2O + Orthophosphate <=> Iminoaspartate + Glycerone phosphate (R04292, EC 2.5.1.72). Catalysed by quinolinate synthase: BN2458_PEG1043.
3. Quinolinate => Nicotinate D-ribonucleotide. Nicotinate D-ribonucleotide + Diphosphate + CO2 <=> Quinolinate + 5-Phospho-alpha-D-ribose 1-diphosphate (R03348, EC 2.4.2.19). Catalysed by nicotinate-nucleotide pyrophosphorylase (carboxylating): BN2458_PEG1036.
4. Nicotinate D-ribonucleotide => Deamino-NAD+. ATP + Nicotinate D-ribonucleotide <=> Diphosphate + Deamino-NAD+ (R03005, EC 2.7.7.18). Catalysed by nicotinate-nucleotide adenylyltransferase: BN2458_PEG0732.
5. Deamino-NAD+ => NAD+. ATP + Deamino-NAD+ + Ammonia <=> AMP + Diphosphate + NAD+ (R00189, EC 6.3.1.5). Catalysed by NAD+ synthase: BN2458_PEG0086.

[Reaction sequence 5]
1. Pantothenate => D-4'-Phosphopantothenate. ATP + Pantothenate <=> ADP + D-4'-Phosphopantothenate (R03018, EC 2.7.1.33). Catalysed by type III pantothenate kinase: BN2458_PEG1451.
2. D-4'-Phosphopantothenate => (R)-4'-Phosphopantothenoyl-L-cysteine. CTP + D-4'-Phosphopantothenate + L-Cysteine <=> CMP + Diphosphate + (R)-4'-Phosphopantothenoyl-L-cysteine (R04231, EC 6.3.2.5). Catalysed by phosphopantothenoylcysteine decarboxylase / phosphopantothenate---cysteine ligase: BN2458_PEG1989.
3. (R)-4'-Phosphopantothenoyl-L-cysteine => Pantetheine 4'-phosphate. (R)-4'-Phosphopantothenoyl-L-cysteine <=> Pantetheine 4'-phosphate + CO2 (R03269, EC 4.1.1.36). Catalysed by phosphopantothenoylcysteine decarboxylase / phosphopantothenate---cysteine ligase: BN2458_PEG1989.
4. Pantetheine 4'-phosphate => Dephospho-CoA. ATP + Pantetheine 4'-phosphate <=> Diphosphate + Dephospho-CoA (R03035, EC 2.7.7.3). Catalysed by pantetheine-phosphate adenylyltransferase: BN2458_PEG1107.
5. Dephospho-CoA => CoA. ATP + Dephospho-CoA <=> ADP + CoA (R00130, EC 2.7.1.24). Catalysed by dephospho-CoA kinase: BN2458_PEG0661.

[Reaction sequence 6]
1. Pimeloyl-[acyl-carrier protein] => 8-Amino-7-oxononanoate. Pimeloyl-[acyl-carrier protein] + L-Alanine <=> 8-Amino-7-oxononanoate + Acyl-carrier protein + CO2 (R10124, EC 2.3.1.47). Catalysed by 8-amino-7-oxononanoate synthase: BN2458_PEG0175.
2. New starting compound: Pimeloyl-CoA => 8-Amino-7-oxononanoate. Pimeloyl-CoA + L-Alanine <=> 8-Amino-7-oxononanoate + CoA + CO2 (R03210, EC 2.3.1.47). Catalysed by 8-amino-7-oxononanoate synthase: BN2458_PEG0175.
3. 8-Amino-7-oxononanoate => 7,8-Diaminononanoate. S-Adenosyl-L-methionine + 8-Amino-7-oxononanoate <=> S-Adenosyl-4-methylthio-2-oxobutanoate + 7,8-Diaminononanoate (R03231, EC 2.6.1.62). Catalysed by adenosylmethionine---8-amino-7-oxononanoate aminotransferase: BN2458_PEG0174.
4. 7,8-Diaminononanoate => Dethiobiotin. ATP + 7,8-Diaminononanoate + CO2 <=> ADP + Orthophosphate + Dethiobiotin (R03182, EC 6.3.3.3). Catalysed by dethiobiotin synthetase: BN2458_PEG0171.
5. Dethiobiotin => Biotin. Dethiobiotin + Sulfur donor + 2 S-Adenosyl-L-methionine + 2 e- + 2 H+ <=> Biotin + 2 L-Methionine + 2 5'-Deoxyadenosine (R01078, EC 2.8.1.6). Catalysed by biotin synthase: BN2458_PEG0904.

[Reaction sequence 7]
1. GTP => (8S)-3',8-Cyclo-7,8-dihydroguanosine 5'-triphosphate. GTP + S-Adenosyl-L-methionine + Reduced acceptor <=> (8S)-3',8-Cyclo-7,8-dihydroguanosine 5'-triphosphate + 5'-Deoxyadenosine + L-Methionine + Acceptor (R09394, EC 4.1.99.22). Catalysed by GTP 3',8-cyclase: BN2458_PEG0001.
2. (8S)-3',8-Cyclo-7,8-dihydroguanosine 5'-triphosphate => Precursor Z. (8S)-3',8-Cyclo-7,8-dihydroguanosine 5'-triphosphate + H2O <=> Precursor Z + Diphosphate (R11372, EC 4.6.1.17). Catalysed by cyclic pyranopterin monophosphate synthase: BN2458_PEG0814.
3. Precursor Z => Molybdopterin. Precursor Z + 2 Thiocarboxy-[sulfur-carrier protein] <=> Molybdopterin + 2 Sulfur-carrier protein (R09395, EC 2.8.1.12). Catalysed by molybdopterin synthase catalytic subunit: BN2458_PEG1254.
4. Molybdopterin => Adenylated molybdopterin. ATP + Molybdopterin <=> Diphosphate + Adenylated molybdopterin (R09726, EC 2.7.7.75). Catalysed by molybdopterin adenylyltransferase: BN2458_PEG1256.
5. Adenylated molybdopterin => Molybdoenzyme molybdenum cofactor. Adenylated molybdopterin + Molybdate <=> Molybdoenzyme molybdenum cofactor + AMP + H2O (R09735, EC 2.10.1.1). Catalysed by molybdopterin molybdotransferase: BN2458_PEG1252, BN2458_PEG1605.

[Reaction sequence 8]
1. Chorismate => 3-[(1-Carboxyvinyl)oxy]benzoate. Chorismate <=> 3-[(1-Carboxyvinyl)oxy]benzoate + H2O (R10666, EC 4.2.1.151). Catalysed by chorismate dehydratase: BN2458_PEG1805.
2. 3-[(1-Carboxyvinyl)oxy]benzoate => 6-Amino-6-deoxyfutalosine. S-Adenosyl-L-methionine + 3-[(1-Carboxyvinyl)oxy]benzoate + H2O <=> 6-Amino-6-deoxyfutalosine + L-Methionine + HCO3- (R10667, EC 2.5.1.120). Catalysed by aminodeoxyfutalosine synthase: BN2458_PEG1864.
3. 6-Amino-6-deoxyfutalosine => Dehypoxanthine futalosine. 6-Amino-6-deoxyfutalosine + H2O <=> Dehypoxanthine futalosine + Adenine (R10668, EC 3.2.2.30). Catalysed by adenosylhomocysteine/aminodeoxyfutalosine nucleosidase: BN2458_PEG1963.
4. Dehypoxanthine futalosine => Cyclic dehypoxanthine futalosine. Dehypoxanthine futalosine + S-Adenosyl-L-methionine <=> Cyclic dehypoxanthine futalosine + 5'-Deoxyadenosine + L-Methionine (R08588, EC 1.21.98.1). Catalysed by cyclic dehypoxanthinyl futalosine synthase: BN2458_PEG0195.
5. Cyclic dehypoxanthine futalosine => 1,4-Dihydroxy-6-naphthoate. Cyclic dehypoxanthine futalosine <=> 1,4-Dihydroxy-6-naphthoate + Glycerone (R08589, EC 4.1.99.29). Catalysed by 5,8-dihydroxy-2-naphthoate synthase: BN2458_PEG1648.

[Reaction sequence 9]
1. IMP => N6-(1,2-Dicarboxyethyl)-AMP. GTP + IMP + L-Aspartate <=> GDP + Orthophosphate + N6-(1,2-Dicarboxyethyl)-AMP (R01135, EC 6.3.4.4). Catalysed by adenylosuccinate synthase: BN2458_PEG0238.
2. N6-(1,2-Dicarboxyethyl)-AMP => AMP. N6-(1,2-Dicarboxyethyl)-AMP <=> Fumarate + AMP (R01083, EC 4.3.2.2). Catalysed by adenylosuccinate lyase: BN2458_PEG0405.
3. AMP => ADP. ATP + AMP <=> 2 ADP (R00127, EC 2.7.4.3). Catalysed by adenylate kinase: BN2458_PEG0938.
4. ADP => ATP. ATP + NDP <=> ADP + Nucleoside triphosphate (R00331, EC 2.7.4.6). Catalysed by nucleoside-diphosphate kinase: BN2458_PEG1834.

[Reaction sequence 10 (genes listed for only part of it)]
1. GTP => 2,5-Diamino-6-(5-phospho-D-ribosylamino)pyrimidin-4(3H)-one. GTP + 4 H2O <=> Formate + 2,5-Diamino-6-(5-phospho-D-ribosylamino)pyrimidin-4(3H)-one + 2 Orthophosphate (R00425, EC 3.5.4.25). Catalysed by GTP cyclohydrolase II: BN2458_PEG1250; 3,4-dihydroxy 2-butanone 4-phosphate synthase / GTP cyclohydrolase II: BN2458_PEG0678.
2. 2,5-Diamino-6-(5-phospho-D-ribosylamino)pyrimidin-4(3H)-one => 5-Amino-6-(5'-phosphoribosylamino)uracil. 2,5-Diamino-6-(5-phospho-D-ribosylamino)pyrimidin-4(3H)-one + H2O <=> 5-Amino-6-(5'-phosphoribosylamino)uracil + Ammonia (R03459, EC 3.5.4.26). Catalysed by diaminohydroxyphosphoribosylaminopyrimidine deaminase / 5-amino-6-(5-phosphoribosylamino)uracil reductase: BN2458_PEG1783.
3. 5-Amino-6-(5'-phosphoribosylamino)uracil => 5-Amino-6-(5'-phospho-D-ribitylamino)uracil. 5-Amino-6-(5'-phospho-D-ribitylamino)uracil + NADP+ <=> 5-Amino-6-(5'-phosphoribosylamino)uracil + NADPH + H+ (R03458, EC 1.1.1.193). Catalysed by diaminohydroxyphosphoribosylaminopyrimidine deaminase / 5-amino-6-(5-phosphoribosylamino)uracil reductase: BN2458_PEG1783.
4. 5-Amino-6-(5'-phospho-D-ribitylamino)uracil => 5-Amino-6-(1-D-ribitylamino)uracil. Reaction R07280. No gene is listed for this step.
5. New starting compound: D-Ribulose 5-phosphate => L-3,4-Dihydroxybutan-2-one 4-phosphate. D-Ribulose 5-phosphate <=> L-3,4-Dihydroxybutan-2-one 4-phosphate + Formate (R07281, EC 4.1.99.12). Catalysed by 3,4-dihydroxy 2-butanone 4-phosphate synthase / GTP cyclohydrolase II: BN2458_PEG0678.
6. 5-Amino-6-(1-D-ribitylamino)uracil + L-3,4-Dihydroxybutan-2-one 4-phosphate => 6,7-Dimethyl-8-(D-ribityl)lumazine. 5-Amino-6-(1-D-ribitylamino)uracil + L-3,4-Dihydroxybutan-2-one 4-phosphate <=> 6,7-Dimethyl-8-(D-ribityl)lumazine + 2 H2O + Orthophosphate (R04457, EC 2.5.1.78). Catalysed by 6,7-dimethyl-8-ribityllumazine synthase: BN2458_PEG1243.
7. 6,7-Dimethyl-8-(D-ribityl)lumazine => Riboflavin. 2 6,7-Dimethyl-8-(D-ribityl)lumazine <=> Riboflavin + 5-Amino-6-(1-D-ribitylamino)uracil (R00066, EC 2.5.1.9). Catalysed by riboflavin synthase: BN2458_PEG1975.
8. Riboflavin => FMN. ATP + Riboflavin <=> ADP + FMN (R00549, EC 2.7.1.26). Catalysed by riboflavin kinase / FMN adenylyltransferase: BN2458_PEG0632.
9. FMN => FAD. ATP + FMN <=> Diphosphate + FAD (R00161, EC 2.7.7.2). Catalysed by riboflavin kinase / FMN adenylyltransferase: BN2458_PEG0632.

[Reaction sequence 11]
1. L-Glutamine => Carbamoyl phosphate. 2 ATP + L-Glutamine + HCO3- + H2O <=> 2 ADP + Orthophosphate + L-Glutamate + Carbamoyl phosphate (R00575, EC 6.3.5.5). Catalysed by carbamoyl-phosphate synthase large subunit: BN2458_PEG0649; carbamoyl-phosphate synthase small subunit: BN2458_PEG1907.
2. Carbamoyl phosphate => N-Carbamoyl-L-aspartate. Carbamoyl phosphate + L-Aspartate <=> Orthophosphate + N-Carbamoyl-L-aspartate (R01397, EC 2.1.3.2). Catalysed by aspartate carbamoyltransferase catalytic subunit: BN2458_PEG0629.
3. N-Carbamoyl-L-aspartate => (S)-Dihydroorotate. (S)-Dihydroorotate + H2O <=> N-Carbamoyl-L-aspartate (R01993, EC 3.5.2.3). Catalysed by dihydroorotase: BN2458_PEG1139, BN2458_PEG1624.
4. (S)-Dihydroorotate => Orotate. (S)-Dihydroorotate + Quinone <=> Orotate + Hydroquinone (R01868, EC 1.3.5.2). Catalysed by dihydroorotate dehydrogenase: BN2458_PEG0838.
5. Orotate + 5-Phospho-alpha-D-ribose 1-diphosphate => Orotidine 5'-phosphate. Orotidine 5'-phosphate + Diphosphate <=> Orotate + 5-Phospho-alpha-D-ribose 1-diphosphate (R01870, EC 2.4.2.10). Catalysed by orotate phosphoribosyltransferase: BN2458_PEG1114.
6. Orotidine 5'-phosphate => UMP. Orotidine 5'-phosphate <=> UMP + CO2 (R00965, EC 4.1.1.23). Catalysed by orotidine-5'-phosphate decarboxylase: BN2458_PEG1241.

[Reaction sequence 12 (genes listed for only part of it)]
1. Sulfur-carrier protein => Adenylyl-[sulfur-carrier protein]. Reaction R07459. No gene is listed for this step.
2. Adenylyl-[sulfur-carrier protein] => Thiocarboxy-[sulfur-carrier protein]. Reaction R07461. No gene is listed for this step.
3. New starting compound: L-Tyrosine => Iminoglycine. Reaction R10246. No gene is listed for this step.
4. 1-Deoxy-D-xylulose 5-phosphate + Iminoglycine + Thiocarboxy-[sulfur-carrier protein] => 2-[(2R,5Z)-2-Carboxy-4-methylthiazol-5(2H)-ylidene]ethyl phosphate. 1-Deoxy-D-xylulose 5-phosphate + Iminoglycine + Thiocarboxy-[sulfur-carrier protein] <=> 2-[(2R,5Z)-2-Carboxy-4-methylthiazol-5(2H)-ylidene]ethyl phosphate + Sulfur-carrier protein + 2 H2O (R10247, EC 2.8.1.10). Catalysed by thiazole synthase: BN2458_PEG1059.
5. 2-[(2R,5Z)-2-Carboxy-4-methylthiazol-5(2H)-ylidene]ethyl phosphate => 2-(2-Carboxy-4-methylthiazol-5-yl)ethyl phosphate. Reaction R09977. No gene is listed for this step.
6. New starting compound: Aminoimidazole ribotide => 4-Amino-2-methyl-5-(phosphooxymethyl)pyrimidine. Aminoimidazole ribotide + S-Adenosyl-L-methionine <=> 4-Amino-2-methyl-5-(phosphooxymethyl)pyrimidine + 5'-Deoxyadenosine + L-Methionine + Formate + CO (R03472, EC 4.1.99.17). Catalysed by phosphomethylpyrimidine synthase: BN2458_PEG0499.
7. 4-Amino-2-methyl-5-(phosphooxymethyl)pyrimidine => 4-Amino-5-hydroxymethyl-2-methylpyrimidine diphosphate. ATP + 4-Amino-2-methyl-5-(phosphooxymethyl)pyrimidine <=> ADP + 4-Amino-5-hydroxymethyl-2-methylpyrimidine diphosphate (R04509, EC 2.7.4.7). Catalysed by hydroxymethylpyrimidine/phosphomethylpyrimidine kinase: BN2458_PEG1247.
8. 4-Amino-5-hydroxymethyl-2-methylpyrimidine diphosphate + 2-(2-Carboxy-4-methylthiazol-5-yl)ethyl phosphate => Thiamin monophosphate. 4-Amino-5-hydroxymethyl-2-methylpyrimidine diphosphate + 2-(2-Carboxy-4-methylthiazol-5-yl)ethyl phosphate <=> Thiamin monophosphate + Diphosphate + CO2 (R10712, EC 2.5.1.3). Catalysed by thiamine-phosphate pyrophosphorylase: BN2458_PEG1031, BN2458_PEG1651.
9. Thiamin monophosphate => Thiamin diphosphate. ATP + Thiamin monophosphate <=> ADP + Thiamin diphosphate (R00617, EC 2.7.4.16). Catalysed by thiamine-monophosphate kinase: BN2458_PEG1037.

[Reaction sequence 13 (genes listed for only part of it)]
1. L-Valine <=> 3-Methyl-2-oxobutanoic acid. L-Valine + 2-Oxoglutarate <=> 3-Methyl-2-oxobutanoic acid + L-Glutamate (R01214, EC 2.6.1.42). Catalysed by branched-chain amino acid aminotransferase: BN2458_PEG1494.
2. 3-Methyl-2-oxobutanoic acid => 2-Dehydropantoate. 5,10-Methylenetetrahydrofolate + 3-Methyl-2-oxobutanoic acid + H2O <=> Tetrahydrofolate + 2-Dehydropantoate (R01226, EC 2.1.2.11). Catalysed by 3-methyl-2-oxobutanoate hydroxymethyltransferase: BN2458_PEG0475.
3. 2-Dehydropantoate => (R)-Pantoate. Reaction R02472. No gene is listed for this step.
4. New starting compound: L-Aspartate => beta-Alanine. L-Aspartate <=> beta-Alanine + CO2 (R00489, EC 4.1.1.11). Catalysed by aspartate 1-decarboxylase: BN2458_PEG0864.
5. (R)-Pantoate + beta-Alanine => Pantothenate. ATP + (R)-Pantoate + beta-Alanine <=> AMP + Diphosphate + Pantothenate (R02473, EC 6.3.2.1). Catalysed by pantoate--beta-alanine ligase: BN2458_PEG1240.

[Reaction sequence 14 (genes listed for only part of it)]
1. Tetrahydrofolate => 5,10-Methylenetetrahydrofolate. 5,10-Methylenetetrahydrofolate + Glycine + H2O <=> Tetrahydrofolate + L-Serine (R00945, EC 2.1.2.1). Catalysed by glycine hydroxymethyltransferase: BN2458_PEG1279.
2. 5,10-Methylenetetrahydrofolate <=> 5,10-Methenyltetrahydrofolate. 5,10-Methylenetetrahydrofolate + NADP+ <=> 5,10-Methenyltetrahydrofolate + NADPH (R01220, EC 1.5.1.5). Catalysed by methylenetetrahydrofolate dehydrogenase (NADP+) / methenyltetrahydrofolate cyclohydrolase: BN2458_PEG1185.
3. 5,10-Methenyltetrahydrofolate <=> 10-Formyltetrahydrofolate. 5,10-Methenyltetrahydrofolate + H2O <=> 10-Formyltetrahydrofolate + H+ (R01655, EC 3.5.4.9). Catalysed by methylenetetrahydrofolate dehydrogenase (NADP+) / methenyltetrahydrofolate cyclohydrolase: BN2458_PEG1185.
4. 10-Formyltetrahydrofolate => Tetrahydrofolate. Reaction R00943. No gene is listed for this step.

[Further reactions]
* Demethylmenaquinol => Menaquinol. Demethylmenaquinol + S-Adenosyl-L-methionine <=> Menaquinol + S-Adenosyl-L-homocysteine (R09736, EC 2.1.1.163). Catalysed by demethylmenaquinone methyltransferase / 2-methoxy-6-polyprenyl-1,4-benzoquinol methylase: BN2458_PEG1095.
* 4-Hydroxybenzoate + all-trans-Polyprenyl diphosphate => 4-Hydroxy-3-polyprenylbenzoate. all-trans-Polyprenyl diphosphate + 4-Hydroxybenzoate <=> 4-Hydroxy-3-polyprenylbenzoate + Diphosphate (R05000, EC 2.5.1.39). Catalysed by 4-hydroxybenzoate polyprenyltransferase: BN2458_PEG1275.
* 4-Hydroxy-3-polyprenylbenzoate => 2-Polyprenylphenol. 2-Polyprenylphenol + CO2 <=> 4-Hydroxy-3-polyprenylbenzoate (R04985, EC 4.1.1.98). Catalysed by 4-hydroxy-3-polyprenylbenzoate decarboxylase: BN2458_PEG1570; flavin prenyltransferase: BN2458_PEG1108.
* 2-Methoxy-6-all-trans-polyprenyl-1,4-benzoquinol => 5-Methoxy-2-methyl-3-(all-trans-polyprenyl)benzene-1,4-diol. S-Adenosyl-L-methionine + 2-Methoxy-6-all-trans-polyprenyl-1,4-benzoquinol <=> S-Adenosyl-L-homocysteine + 5-Methoxy-2-methyl-3-(all-trans-polyprenyl)benzene-1,4-diol (R09737, EC 2.1.1.201). Catalysed by demethylmenaquinone methyltransferase / 2-methoxy-6-polyprenyl-1,4-benzoquinol methylase: BN2458_PEG1095.
* Coproporphyrin III => Fe-coproporphyrin III. Fe-coproporphyrin III + 2 H+ <=> Coproporphyrin III + Fe2+ (R11329, EC 4.99.1.9). Catalysed by protoporphyrin/coproporphyrin ferrochelatase: BN2458_PEG0189.
* 7,8-Dihydroneopterin => 6-(Hydroxymethyl)-7,8-dihydropterin. 7,8-Dihydroneopterin <=> Glycolaldehyde + 6-(Hydroxymethyl)-7,8-dihydropterin (R03504, EC 4.1.2.25). Catalysed by 7,8-dihydroneopterin aldolase/epimerase/oxygenase: BN2458_PEG0284.
* 6-(Hydroxymethyl)-7,8-dihydropterin => Dihydropteroate. 6-(Hydroxymethyl)-7,8-dihydropterin + 4-Aminobenzoate <=> Dihydropteroate + H2O (R03066, EC 2.5.1.15). Catalysed by dihydropteroate synthase: BN2458_PEG1634.
* 6-Hydroxymethyl-7,8-dihydropterin diphosphate => Dihydropteroate. 6-Hydroxymethyl-7,8-dihydropterin diphosphate + 4-Aminobenzoate <=> Diphosphate + Dihydropteroate (R03067, EC 2.5.1.15). Catalysed by dihydropteroate synthase: BN2458_PEG1634.
* Dihydropteroate => Dihydrofolate. ATP + Dihydropteroate + L-Glutamate <=> ADP + Orthophosphate + Dihydrofolate (R02237, EC 6.3.2.12, 6.3.2.17). Catalysed by dihydrofolate synthase / folylpolyglutamate synthase: BN2458_PEG1506.
* D-Glucose 1-phosphate => UDP-glucose. UTP + D-Glucose 1-phosphate <=> Diphosphate + UDP-glucose (R00289, EC 2.7.7.9). Catalysed by UTP--glucose-1-phosphate uridylyltransferase: BN2458_PEG1527.
* UDP-glucose => UDP-glucuronate. UDP-glucose + H2O + 2 NAD+ <=> UDP-glucuronate + 2 NADH + 2 H+ (R00286, EC 1.1.1.22). Catalysed by UDPglucose 6-dehydrogenase: BN2458_PEG1681.
* O-Phospho-4-hydroxy-L-threonine => 2-Amino-3-oxo-4-phosphonooxybutyrate. O-Phospho-4-hydroxy-L-threonine + NAD+ <=> 2-Amino-3-oxo-4-phosphonooxybutyrate + NADH + H+ (R05681, EC 1.1.1.262). Catalysed by 4-hydroxythreonine-4-phosphate dehydrogenase: BN2458_PEG1793.
* 2-Amino-3-oxo-4-phosphonooxybutyrate => 3-Amino-2-oxopropyl phosphate. 2-Amino-3-oxo-4-phosphonooxybutyrate <=> 3-Amino-2-oxopropyl phosphate + CO2 (R07406, EC 1.1.1.262). Catalysed by 4-hydroxythreonine-4-phosphate dehydrogenase: BN2458_PEG1793.
* 3-Amino-2-oxopropyl phosphate => Pyridoxine phosphate. 3-Amino-2-oxopropyl phosphate + 1-Deoxy-D-xylulose 5-phosphate <=> Pyridoxine phosphate + Orthophosphate + 2 H2O (R05838, EC 2.6.99.2). Catalysed by pyridoxine 5-phosphate synthase: BN2458_PEG1794.
* 6-Amino-6-deoxyfutalosine => Futalosine. 6-Amino-6-deoxyfutalosine + H2O <=> Futalosine + Ammonia (R10695, EC 3.5.4.40). Catalysed by aminodeoxyfutalosine deaminase: S-adenosylhomocysteine deaminase (BN2458_PEG1141).
* 8-Amino-7-(carboxyamino)nonanoate => Dethiobiotin. 8-Amino-7-(carboxyamino)nonanoate + ATP <=> Dethiobiotin + ADP + Orthophosphate (R12934, EC 6.3.3.3). Catalysed by dethiobiotin synthetase: BN2458_PEG0171.
* Chorismate => 4-Amino-4-deoxychorismate. Chorismate + L-Glutamine <=> 4-Amino-4-deoxychorismate + L-Glutamate (R01716, EC 2.6.1.85). Catalysed by para-aminobenzoate synthetase component II: BN2458_PEG1395; para-aminobenzoate synthetase / 4-amino-4-deoxychorismate lyase: BN2458_PEG1396.
* 4-Amino-4-deoxychorismate => 4-Aminobenzoate. 4-Amino-4-deoxychorismate <=> 4-Aminobenzoate + Pyruvate (R05553, EC 4.1.3.38). Catalysed by para-aminobenzoate synthetase / 4-amino-4-deoxychorismate lyase: BN2458_PEG1396.
* GTP => 7,8-Dihydroneopterin 3'-triphosphate. GTP + H2O <=> 7,8-Dihydroneopterin 3'-triphosphate + Formate (R00424, EC 3.5.4.16). Catalysed by GTP cyclohydrolase IA: BN2458_PEG0866; GTP cyclohydrolase I: BN2458_PEG1678.
* 4-Methyl-5-(2-phosphooxyethyl)thiazole + 4-Amino-5-hydroxymethyl-2-methylpyrimidine diphosphate => Thiamin monophosphate. 4-Amino-5-hydroxymethyl-2-methylpyrimidine diphosphate + 4-Methyl-5-(2-phosphooxyethyl)thiazole <=> Diphosphate + Thiamin monophosphate (R03223, EC 2.5.1.3). Catalysed by thiamine-phosphate pyrophosphorylase: BN2458_PEG1031, BN2458_PEG1651.
* NAD+ => NADP+. ATP + NAD+ <=> ADP + NADP+ (R00104, EC 2.7.1.23). Catalysed by NAD+ kinase: BN2458_PEG1347, BN2458_PEG1944.
* Tetrahydrofolate <=> THF-L-glutamate. ATP + Tetrahydrofolate + L-Glutamate <=> ADP + Orthophosphate + THF-L-glutamate (R00942, EC 6.3.2.17). Catalysed by dihydrofolate synthase / folylpolyglutamate synthase: BN2458_PEG1506.
* 4-Amino-5-hydroxymethyl-2-methylpyrimidine => 4-Amino-2-methyl-5-(phosphooxymethyl)pyrimidine. ATP + 4-Amino-5-hydroxymethyl-2-methylpyrimidine <=> ADP + 4-Amino-2-methyl-5-(phosphooxymethyl)pyrimidine (R03471, EC 2.7.1.49). Catalysed by hydroxymethylpyrimidine/phosphomethylpyrimidine kinase: BN2458_PEG1247.
* L-Methionine => S-Adenosyl-L-methionine. Orthophosphate + Diphosphate + S-Adenosyl-L-methionine <=> ATP + L-Methionine + H2O (R00177, EC 2.5.1.6). Catalysed by S-adenosylmethionine synthetase: BN2458_PEG0442.
* L-Cysteine => [Enzyme]-S-sulfanylcysteine. [Enzyme]-cysteine + L-Cysteine <=> [Enzyme]-S-sulfanylcysteine + L-Alanine (R07460, EC 2.8.1.7). Catalysed by cysteine desulfurase: BN2458_PEG0556.
* THF-polyglutamate <=> THF-polyglutamate. ATP + THF-polyglutamate(n) + L-Glutamate <=> ADP + Orthophosphate + THF-polyglutamate(n+1) (R04241, EC 6.3.2.17). Catalysed by dihydrofolate synthase / folylpolyglutamate synthase: BN2458_PEG1506.

[Other genes on the map]
* BN2458_PEG2099: 2-amino-4-hydroxy-6-hydroxymethyldihydropteridinepyrophosphokinase [K00950; EC 2.7.6.3]

This pathway is Biosynthesis of cofactors - Helicobacter typhlonius.
KEGG pathway hty01240
Class: Pathway map

[Modules complete in this genome]
* Adenine ribonucleotide biosynthesis, IMP => ADP,ATP (M00049)
* Pyrimidine ribonucleotide biosynthesis, UMP => UDP/UTP,CDP/CTP (M00052)
* NAD biosynthesis, aspartate => quinolinate => NAD (M00115)
* Coenzyme A biosynthesis, pantothenate => CoA (M00120)
* Heme biosynthesis, plants and bacteria, glutamate => heme (M00121)
* Biotin biosynthesis, pimeloyl-ACP/CoA => biotin (M00123)
* Pimeloyl-ACP biosynthesis, BioC-BioH pathway, malonyl-ACP => pimeloyl-ACP (M00572)
* Molybdenum cofactor biosynthesis, GTP => molybdenum cofactor (M00880)
* Menaquinone biosynthesis, modified futalosine pathway (M00931)
